Two-component system - Chlamydia psittaci VS225
KEGG pathway cpsv02020
Organism: Chlamydia psittaci VS225 (Prokaryotes > Bacteria > Chlamydiota > Chlamydia)
Projected from a reference pathway through KEGG orthologs, so not all of it need apply to this organism.
Class: Environmental Information Processing > Signal transduction

Two-component signal transduction systems enable bacteria to sense, respond, and adapt to changes in their environment or in their intracellular state. Each two-component system consists of a sensor protein-histidine kinase (HK) and a response regulator (RR). In the prototypical two-component pathway, the sensor HK phosphorylates its own conserved His residue in response to a signal(s) in the environment. Subsequently, the phosphoryl group of HK is transferred onto a specific Asp residue on the RR. The activated RR can then effect changes in cellular physiology, often by regulating gene expression. Two-component pathways thus often enable cells to sense and respond to stimuli by inducing changes in transcription.

## Interactions and regulation (reference wiring, genes placed by orthology)
* Key: -> activation, -| inhibition, => induced expression, =| repressed expression, --- binding, -+- dissociation, ..> indirect effect, -/- lost interaction, ... state change.
* D-Glucose 6-phosphate is linked to uhpC (relation type not given)
* Acetoacetate is linked to B600_0191 [atoS] (relation type not given)
* B600_0191 [atoS] -> B600_0188 [atoC] (phosphorylation)

## Genes
* B600_0893: protease Do family protein [K04771; EC 3.4.21.107]
* B600_0503: RNA polymerase sigma factor, FliA/WhiG family protein [K02405]
* B600_0549: chromosomal replication initiator protein DnaA [K02313]
* B600_0427: chromosomal replication initiator protein DnaA [K02313]
* uhpC (B600_0091): uhpC [K07783]
* B600_0191: his Kinase A domain protein [K07710; EC 2.7.13.3]
* B600_0188: response regulator [K07714]
* rpoN (B600_1127): RNA polymerase sigma-54 factor [K03092]
* B600_0567: cyclic nucleotide-binding domain protein [K10914]
* B600_0769: bacterial Cytochrome Ubiquinol Oxidase family protein [K00425; EC 7.1.1.7]
* cydB (B600_0768): cytochrome d ubiquinol oxidase, subunit II [K00426; EC 7.1.1.7]

## Compounds on the reference map, across all species
Oxygen; Orthophosphate; L-Glutamate; D-Glucose; Manganese; Oxaloacetate; Zinc cation; Succinate; L-Aspartate; L-Glutamine; Copper; Nitrite; D-Glucose 6-phosphate; Fumarate; (S)-Malate; Citrate; Acetoacetate; CO; Potassium cation; Nitrate; Hydrogen; Nickel; Magnesium cation; Ubiquinone; Nitric oxide; L-Noradrenaline; Nitrogen; L-Adrenaline; Menaquinone; L-Fucose; Trimethylamine N-oxide; Bacitracin; Tetrathionate; (3R)-3-Hydroxydodecanoyl-[acyl-carrier protein]; 2-Demethylmenaquinone; Fe-enterobactin; Vancomycin; Lead; Polymyxin B; N-(3-(S)-Hydroxybutyryl)homoserine lactone; 3-Hydroxy-palmitic acid methyl ester; Ramoplanin A2; Colistin sulfate; Fe3+; AI-2; 3',5'-Cyclic diGMP; CAI-1; 12-Methyltetradecanoic acid; cis-11-Methyl-2-dodecenoic acid; AIP-1; CSP; AIP-2; AIP-3; AIP-4; AgrD1 peptide

## Related pathways
* Oxidative phosphorylation; Peptidoglycan biosynthesis; Flagellar assembly; Bacterial secretion system
